Pathway: Quorum sensing - Wolbachia endosymbiont of Ostrinia scapulalis
KEGG pathway wek02024
Organism: Wolbachia endosymbiont of Ostrinia scapulalis (Prokaryotes > Bacteria > Alphaproteobacteria > Wolbachia)
Projected from a reference pathway through KEGG orthologs, so not all of it need apply to this organism.
Class: Cellular Processes > Cellular community - prokaryotes

Quorum sensing (QS) is a regulatory system that allows bacteria to share information about cell density and adjust gene expression accordingly. All QS bacteria produce and release chemical signal molecules called autoinducers (AIs) that increase in concentration as a function of cell density. The most commonly studied AIs belong to one of the following three categories: acylated homoserine lactones, also referred to as AI-1, used by Gram-negative bacteria; peptide signals, used by Gram-positive bacteria; and AI-2, used by both Gram-negative and Gram-positive bacteria. QS can be divided into at least 4 steps: production of AIs by the bacterial cell; release of AIs, either actively or passively, into the surrounding environment; recognition of AIs by specific receptors; and leading to changes in gene regulation once they exceed a threshold concentration. The processes controlled by QS include virulence, competence, conjugation, antibiotic production, motility, sporulation, and biofilm formation.

Genes:
M1L26_000427: GTP cyclohydrolase II [K01497; EC 3.5.4.25]
ribD (M1L26_000015): bifunctional diaminohydroxyphosphoribosylaminopyrimidine deaminase/5-amino-6-(5-phosphoribosylamino)uracil reductase RibD [K11752; EC 3.5.4.26, 1.1.1.193]
yidC (M1L26_000684): membrane protein insertase YidC [K03217]
secE (M1L26_001014): preprotein translocase subunit SecE [K03073]
secG (M1L26_000408): preprotein translocase subunit SecG [K03075]
secY (M1L26_000364): preprotein translocase subunit SecY [K03076]
yajC (M1L26_000414): preprotein translocase subunit YajC [K03210]
secA (M1L26_000627): preprotein translocase subunit SecA [K03070; EC 7.4.2.8]
ftsY (M1L26_000437): signal recognition particle-docking protein FtsY [K03110]
secB (M1L26_000270): protein-export chaperone SecB [K03071]
ffh (M1L26_000168): signal recognition particle protein [K03106; EC 3.6.5.4]
